NT5005 (franciscozorrilla/melanie_screen_GEMs), a genome-scale metabolic model of an organism or community that the file does not name: subsystems with one or two reactions
The model file names no subsystems; reactions are grouped by the subsystem or pathway that their identifiers have in BiGG, VMH, KEGG or MetaCyc, so a group may be only a fragment of its pathway.

1. Acetyl-CoA synthase (propionate), EC 6.2.1.17
   ATP + CoA + Propionate (n-C3:0) -> AMP + Propanoyl-CoA + Diphosphate  (cytosol)
2. Propionyl-CoA carboxylase, EC 6.4.1.3
   ATP + Bicarbonate + Propanoyl-CoA -> ADP + H+ + (S)-Methylmalonyl-CoA + Phosphate  (cytosol)
   Genes: NZ_CP022413_2_1245 or NZ_CP022413_2_1247
Subsystem: Propanoate metabolism

1. Acylphosphatase (2), EC 3.6.1.7
   Acetyl phosphate + H2O -> Acetate + H+ + Phosphate  (cytosol)
   Genes: NZ_CP022413_2_2856
Subsystem: Pyruvate Met

1. Adenylate kinase (d form)
   DAMP + DATP <-> 2 DADP  (cytosol)
   Genes: NZ_CP022413_2_2461
2. Sulfate adenylyltransferase, EC 2.7.7.4
   ATP + H+ + Sulfate -> Adenosine 5'-phosphosulfate + Diphosphate  (cytosol)
   Genes: NZ_CP022413_2_1080
Subsystem: Nucleotides

1. 4 amino 5 hydroxymethyl 2 methylpyrimidine synthetase
   5-amino-1-(5-phospho-D-ribosyl)imidazole + 2 H+ -> 4-Amino-5-hydroxymethyl-2-methylpyrimidine + Glycolaldehyde + Phosphate  (cytosol)
   Genes: NZ_CP022413_2_593
Subsystem: Thiamine metabolism

1. Phosphoribosylaminoimidazole carboxylase, EC 4.1.1.21
   5-amino-1-(5-phospho-D-ribosyl)imidazole + CO2 <-> 5-amino-1-(5-phospho-D-ribosyl)imidazole-4-carboxylate + H+  (cytosol)
   Genes: NZ_CP022413_2_2333
Subsystem: IMP Biosynthesis

1. Alcohol dehydrogenase  glycerol  NADP, EC 1.1.1.72
   D-Glyceraldehyde + H+ + NADPH -> Glycerol + NADP+  (cytosol)
   Genes: NZ_CP022413_2_2317
2. D-Glyceraldehyde dehydrogenase, EC 1.2.1.3
   D-Glyceraldehyde + H2O + NAD+ -> (R)-Glycerate + 2 H+ + NADH  (cytosol)
   Genes: NZ_CP022413_2_2144
Subsystem: Glycerolipid metabolism

1. Aldehyde dehydrogenase  formaldehyde  NAD, EC 1.2.1.46
   Formaldehyde + H2O + NAD+ -> Formate + 2 H+ + NADH  (cytosol)
Subsystem: Redox Metabolism

1. Aldehyde dehydrogenase (indole-3-acetaldehyde, NAD), EC 1.2.1.3
   H2O + NAD+ + Indole 3 acetaldehyde -> 2 H+ + NADH + Indole 3 acetate  (cytosol)
   Genes: NZ_CP022413_2_2144
2. Tryptophan transaminase, EC 2.6.1.27
   2-Oxoglutarate + L-Tryptophan <-> L-Glutamate + Indolepyruvate  (cytosol)
   Genes: NZ_CP022413_2_2163 or NZ_CP022413_2_2788
Subsystem: Tryptophan metabolism

1. S-adenosylmethione:2-demthylmenaquinone methyltransferase (menaquinone 8)
   2-Demethylmenaquinone 8 + S-Adenosyl-L-methionine + H+ -> S-Adenosyl-L-homocysteine + Menaquinol 8  (cytosol)
   Genes: NZ_CP022413_2_2143
Subsystem: Ubiquinone Biosynthesis

1. B alanine pyruvate aminotransferase, EC 2.6.1.18
   Beta-Alanine + Pyruvate <-> L-Alanine + Malonate semialdehyde  (cytosol)
Subsystem: beta-Alanine metabolism

1. R R  butanediol dehydrogenase, EC 1.1.1.4
   NAD+ + R R 2 3 Butanediol <-> H+ + NADH + R Acetoin  (cytosol)
   Genes: NZ_CP022413_2_2109
2. HCO3 equilibration reaction, EC 4.2.1.1
   CO2 + H2O <-> H+ + Bicarbonate  (cytosol)
   Genes: none (spontaneous)
Subsystem: Butanoate metabolism

1. CHOLINE-SULFATASE-RXN, EC 3.1.6.6
   H2O + Choline sulfate -> Choline + H+ + Sulfate  (cytosol)
   Genes: NZ_CP022413_2_546
Subsystem: Alternate Carbon and Nitrogen source, Amines and Polyamines Metabolism

1. CODH2r
   H2O + 2 Ferredoxin (oxidized) 2[4Fe-4S] + Carbon monoxide -> CO2 + 2 H+ + 2 Ferredoxin (reduced) 2[4Fe-4S]  (cytosol)
   Genes: NZ_CP022413_2_1532
Subsystem: Methanogenesis

1. CODH/Acetyl-CoA synthase (Wood-Ljundahl)
   CO2 + CoA + H+ + Ferredoxin (reduced form 4:2) + Methylcorrinoid iron sulfur protein -> Acetyl-CoA + H2O + Ferredoxin (oxidized form 4:2) + Corrinoid Iron sulfur protein  (cytosol)
   Genes: NZ_CP022413_2_1525 and NZ_CP022413_2_1526 and NZ_CP022413_2_1528 and NZ_CP022413_2_1529 and NZ_CP022413_2_1530 and NZ_CP022413_2_1531 and NZ_CP022413_2_1532 and NZ_CP022413_2_1533
2. Methyltetrahydrofolate:corrinoid/iron-sulfur protein methyltransferase (MeTr)
   5-Methyltetrahydrofolate + Corrinoid Iron sulfur protein <-> 5,6,7,8-Tetrahydrofolate + Methylcorrinoid iron sulfur protein  (cytosol)
   Genes: NZ_CP022413_2_1527
Subsystem: Wood Ljungadhl Pathway

1. Dihydroneopterin aldolase
   Dihydroneopterin -> Glycolaldehyde + 2 Amino 4 hydroxy 6 hydroxymethyl 7 8 dihydropteridine  (cytosol)
   Genes: NZ_CP022413_2_1311
2. Dihydropteroate synthase
   4-Aminobenzoate + 2 Amino 4 hydroxy 6 hydroxymethyl 7 8 dihydropteridine -> Dihydropteroate + H2O  (cytosol)
   Genes: NZ_CP022413_2_1310
Subsystem: Folate biosynthesis

1. DHORD3, EC 1.3.3.1
   (S)-Dihydroorotate + Menaquinone 6 <-> Orotate + Menaquinol 6  (cytosol)
Subsystem: UTP/CTP de novo Synthesis

1. GTP cyclohydrolase II
   GTP + 3 H2O -> Formate + 2 H+ + Diphosphate + 2 5 Diamino 6 hydroxy 4 5 phosphoribosylamino pyrimidine  (cytosol)
   Genes: NZ_CP022413_2_1948
2. Diaminohydroxyphosphoribosylaminopyrimidine deaminase
   H+ + H2O + 2 5 Diamino 6 hydroxy 4 5 phosphoribosylamino pyrimidine -> 5-Amino-6-(5'-phosphoribosylamino)uracil + Ammonium  (cytosol)
   Genes: NZ_CP022413_2_1950
Subsystem: Riboflavin metabolism

1. Decaprenyl synthase, EC 2.5.1.91
   Farnesyl diphosphate + 7 Isopentenyl diphosphate -> 7 Diphosphate + All trans Decaprenyl diphosphate  (cytosol)
   Genes: NZ_CP022413_2_1655
2. Undecaprenyl-diphosphate synthase
   Isopentenyl diphosphate + All trans Decaprenyl diphosphate -> Diphosphate + Undecaprenyl diphosphate  (cytosol)
   Genes: NZ_CP022413_2_1655
Subsystem: Polyprenyl Metabolism

1. FADOX
   FADH2 + Menaquinone 6 -> FAD + Menaquinol 6  (cytosol)
Subsystem: Respiratory chain

1. FMN dependent monooxygenase  ethanesulfonate
   O2 + Ethanesulfonate + Flavin mononucleotide reduced -> Acetaldehyde + FMN + H+ + H2O + Sulfite  (cytosol)
2. FmnRD dependent monooxygenase  methanesulfonate
   Methanesulfonate + O2 + Flavin mononucleotide reduced -> Formaldehyde + FMN + H+ + H2O + Sulfite  (cytosol)
Subsystem: Phosphate and sulfur

1. Flavodoxin reductase (NADPH)
   2 Flavodoxin semi oxidized + NADPH -> 2 Flavodoxin reduced + H+ + NADP+  (cytosol)
Subsystem: Iron uptake and metabolism

1. FMN reductase  NADPH dependent
   FMN + H+ + NADPH -> NADP+ + Flavin mononucleotide reduced  (cytosol)
   Genes: NZ_CP022413_2_2353
Subsystem: Membrane bioenergetics

1. Galactose 1 phosphate uridylyltransferase, EC 2.7.7.64
   Alpha-D-Galactose 1-phosphate + H+ + UTP <-> Diphosphate + UDPgalactose  (cytosol)
   Genes: NZ_CP022413_2_1605
2. Raffinose galactohydrolase, EC 3.2.1.22
   H2O + Raffinose -> D-Galactose + Sucrose  (cytosol)
   Genes: NZ_CP022413_2_467
Subsystem: Galactose metabolism

1. Glucan hydrolysis by beta-1,4- and beta-1,3 glucosidase
   3 H2O + Beta-1,3/1,4-glucan (Barley, n=4, Glc beta1->3,4 Glc) -> 4 D-Glucose  (cytosol)
   Genes: NZ_CP022413_2_2910 or NZ_CP022413_2_386
2. Glucan hydrolysis by beta-1,4- and beta-1,3 glucosidase
   5 H2O + Beta-1,3/1,4-glucan (Barley, n=6, Glc beta1->3,4 Glc) -> 6 D-Glucose  (cytosol)
   Genes: NZ_CP022413_2_2910 or NZ_CP022413_2_386
Subsystem: Glucan Metabolism

1. Glyoxalate carboligase, EC 4.1.1.47
   2 Glyoxylate + H+ -> 2-Hydroxy-3-oxopropanoate + CO2  (cytosol)
2. Glycerate kinase, EC 2.7.1.31
   ATP + (R)-Glycerate -> 3-Phospho-D-glycerate + ADP + H+  (cytosol)
   Genes: NZ_CP022413_2_2561
Subsystem: Glyoxylate Metabolism

1. Glycolate oxidase, EC 1.1.3.15
   Glycolate + O2 -> Glyoxylate + Hydrogen peroxide  (cytosol)
Subsystem: Glyoxylate and dicarboxylate metabolism

1. Glyoxalase I; Ni-dependent, EC 4.4.1.5
   (R)-S-Lactoylglutathione <-> Reduced glutathione + Methylglyoxal  (cytosol)
   Genes: NZ_CP022413_2_1107
Subsystem: Calvin cycle/Pentose phosphate pathway

1. Gnnuc, EC 3.2.2.8
   Guanosine + H2O -> Guanine + D-Ribose  (cytosol)
   Genes: NZ_CP022413_2_380
Subsystem: Purine metabolism

1. Hydroxylamine reductase, EC 1.7.99.1
   2 H+ + NADH + Hydroxylamine -> H2O + NAD+ + Ammonium  (cytosol)
   Genes: NZ_CP022413_2_459
Subsystem: Nitrite metabolism

1. B-ketoacyl synthetase (n-C14:0), EC 2.3.1.41
   Acetyl-CoA + 17 H+ + 6 Malonyl-CoA + 12 NADPH -> 6 CO2 + 7 CoA + 5 H2O + 12 NADP+ + Tetradecanoate (n-C14:0)  (cytosol)
   Genes: (NZ_CP022413_2_1097 and NZ_CP022413_2_2084 and NZ_CP022413_2_2085 and NZ_CP022413_2_2086) or (NZ_CP022413_2_2082 and NZ_CP022413_2_2084 and NZ_CP022413_2_2085 and NZ_CP022413_2_2086)
Subsystem: Lipids

1. B-ketoacyl synthetase (palmitate, n-C16:0), EC 2.3.1.85
   Acetyl-CoA + 20 H+ + 7 Malonyl-CoA + 14 NADPH -> 7 CO2 + 8 CoA + 6 H2O + Hexadecanoate (n-C16:0) + 14 NADP+  (cytosol)
   Genes: (NZ_CP022413_2_2084 and NZ_CP022413_2_2085 and NZ_CP022413_2_2086) or (NZ_CP022413_2_2082 and NZ_CP022413_2_2084 and NZ_CP022413_2_2085 and NZ_CP022413_2_2086)
Subsystem: Fatty acid elongation

1. Laminaribiase
   H2O + Laminaribiose -> 2 D-Glucose  (cytosol)
   Genes: NZ_CP022413_2_2910 or NZ_CP022413_2_386
Subsystem: Laminarine Metabolism

1. Mehler reaction, EC 1.6.3.2
   H+ + NADPH + 0.5 O2 -> H2O + NADP+  (cytosol)
   Genes: NZ_CP022413_2_600
Subsystem: Photosynthesis

1. Myo Inositol 1 phosphate synthase, EC 5.5.1.4
   D-Glucose 6-phosphate -> 1D-myo-Inositol 1-phosphate  (cytosol)
Subsystem: Inositol phosphate metabolism

1. Methylmalonate-semialdehyde dehydrogenase (malonic semialdehyde), EC 1.2.1.27
   CoA + Malonate semialdehyde + NAD+ -> Acetyl-CoA + CO2 + NADH  (cytosol)
Subsystem: Inositol Metabolism

1. Mannitol dehydrogenase (fructose), EC 1.1.1.67
   NAD+ + D-Mannitol -> D-Fructose + H+ + NADH  (cytosol)
2. Mannitol dehydrogenase, EC 1.1.1.255
   NAD+ + D-Mannitol <-> H+ + D-Mannose + NADH  (cytosol)
Subsystem: Mannitol Metabolism

1. NADH dehydrogenase (ubiquinone-8 & 3.5 protons), EC 1.6.5.3
   4.5 H+ [cytosol] + NADH [cytosol] + Ubiquinone-8 [cytosol] -> NAD+ [cytosol] + Ubiquinol-8 [cytosol] + 3.5 H+ [extracellular space]
   Genes: NZ_CP022413_2_614
2. Succinyl-coA reductase (NADPH), EC 1.2.1.76
   H+ + NADPH + Succinyl-CoA <-> CoA + NADP+ + Succinic semialdehyde  (cytosol)
Subsystem: Oxidoreduction of electron transfer metabolites

1. NAPRTase, EC 2.4.2.11
   H+ + Nicotinate + 5-Phospho-alpha-D-ribose 1-diphosphate -> Nicotinate D-ribonucleotide + Diphosphate  (cytosol)
   Genes: NZ_CP022413_2_40
Subsystem: Nicotinate and nicotinamide metabolism

1. NH4OH dissociation
   H+ + Ammonium hydroxide <-> H2O + Ammonium  (cytosol)
Subsystem: Other Amino Acid Metabolism

1. Nucleoside-triphosphatase (ATP), EC 3.6.4.9
   ATP + H2O -> ADP + H+ + Phosphate  (cytosol)
   Genes: NZ_CP022413_2_2117 or NZ_CP022413_2_2295 or NZ_CP022413_2_631
2. ATP maintenance requirement, EC 3.6.1.15, 3.6.1.3, 3.6.1.5
   ATP + H2O -> ADP + H+ + Phosphate  (cytosol)
   Genes: none (spontaneous)
Subsystem: Biomass and maintenance functions

1. Nitrate reductase (ferredoxin)
   2 H+ + Nitrate + Ferredoxin (reduced form 4:2) -> H2O + Nitrite + Ferredoxin (oxidized form 4:2)  (cytosol)
   Genes: NZ_CP022413_2_1242
2. Nitrite Reductase (hydroxylamine forming)
   5 H+ + Nitrite + 2 Ferredoxin (reduced form 4:2) -> H2O + 2 Ferredoxin (oxidized form 4:2) + Hydroxylamine  (cytosol)
Subsystem: Nitrate Reduction Pathway

1. Ornithine transport via ABC system, EC 3.6.3.21
   ATP [cytosol] + H2O [cytosol] + Ornithine [extracellular space] -> ADP [cytosol] + H+ [cytosol] + Ornithine [cytosol] + Phosphate [cytosol]
   Genes: NZ_CP022413_2_776 or (NZ_CP022413_2_398 and NZ_CP022413_2_400)
Subsystem: ORN transport

1. Pyruvate carboxylase, EC 6.4.1.1
   ATP + Bicarbonate + Pyruvate -> ADP + H+ + Oxaloacetate + Phosphate  (cytosol)
   Genes: NZ_CP022413_2_1247 or NZ_CP022413_2_1249
Subsystem: TCA cycle

1. Polyphosphate kinase
   ATP + Diphosphate -> ADP + Inorganic triphosphate  (cytosol)
   Genes: NZ_CP022413_2_2318
2. Polyphosphate kinase
   ATP + Phosphate -> ADP + Diphosphate  (cytosol)
   Genes: NZ_CP022413_2_2318
Subsystem: Respiration

1. Phosphoribosylaminoimidazole synthetase, EC 6.3.3.1
   ATP + 2-(Formamido)-N1-(5-phospho-D-ribosyl)acetamidine -> ADP + 5-amino-1-(5-phospho-D-ribosyl)imidazole + H+ + Phosphate  (cytosol)
   Genes: NZ_CP022413_2_2332
Subsystem: Nucleotides and nucleic acids

1. Pyridoxine oxidase, EC 1.4.3.5
   O2 + Pyridoxine -> Hydrogen peroxide + Pyridoxal  (cytosol)
   Genes: NZ_CP022413_2_1438
Subsystem: Vitamin B6 metabolism

1. Pyridoxal oxidase, EC 1.4.3.5
   2 Hydrogen peroxide + Pyridoxamine -> 2 H2O + Ammonium + 0.5 O2 + Pyridoxal  (cytosol)
Subsystem: Pyridoxine Metabolism

1. Raffinose hydrolyzing enzyme, EC 3.2.1.26
   H2O + Raffinose -> D-Fructose + Melibiose  (cytosol)
   Genes: NZ_CP022413_2_1508 or NZ_CP022413_2_2921 or NZ_CP022413_2_474
Subsystem: Raffinose Metabolism

1. Raffinose hydrolase, EC 3.2.1.26
   H2O + Raffinose -> D-Fructose + Melibiose  (periplasm)
   Genes: NZ_CP022413_2_1508 or NZ_CP022413_2_474
Subsystem: Alternate Carbon source

1. D-sorbitol transport via PEP:Pyr PTS
   Phosphoenolpyruvate [cytosol] + D-Sorbitol [extracellular space] -> Pyruvate [cytosol] + D-Sorbitol 6-phosphate [cytosol]
   Genes: NZ_CP022413_2_1021 and NZ_CP022413_2_1022
Subsystem: PEP-dependent transporter

1. D sorbitol transport in via proton symport
   H+ [extracellular space] + D-Sorbitol [extracellular space] -> H+ [cytosol] + D-Sorbitol [cytosol]
   Genes: NZ_CP022413_2_2440
Subsystem: Secondary transporters

1. Serine-pyruvate aminotransferase, EC 2.6.1.51
   Pyruvate + L-Serine <-> L-Alanine + Hydroxypyruvate  (cytosol)
Subsystem: Alanine, aspartate and glutamate metabolism

1. Succinate transport via ABC system
   ATP [cytosol] + H2O [cytosol] + Succinate [extracellular space] -> ADP [cytosol] + H+ [cytosol] + Phosphate [cytosol] + Succinate [cytosol]
   Genes: NZ_CP022413_2_2106
Subsystem: SUCC transport

1. DTDP-4-dehydrorhamnose reductase, EC 1.1.1.133
   DTDP-L-rhamnose + NADP+ <-> DTDP-4-dehydro-6-deoxy-L-mannose + H+ + NADPH  (cytosol)
Subsystem: Lipopolysaccharide biosynthesis

1. Hydrogen peroxide reductase (thioredoxin), EC 1.11.1.16
   Hydrogen peroxide + Reduced thioredoxin -> 2 H2O + Oxidized thioredoxin  (cytosol)
   Genes: NZ_CP022413_2_2430 or (NZ_CP022413_2_1161 and NZ_CP022413_2_2430)
Subsystem: Cofactor and Prosthetic Group Metabolism

1. Urease, EC 3.5.1.5
   2 H+ + H2O + Urea -> CO2 + 2 Ammonium  (cytosol)
Subsystem: UREA CYCLE